Cardiolipin Biosynthesis CL(18:1(11Z)/18:0/22:6(4Z,7Z,10Z,13Z,16Z,19Z)/18:1(9Z)) (SMP0028537, PW029414)

Organism: Homo sapiens
Category: Metabolite Pathway / Metabolic

Summary:
Cardiolipin (CL) is an important component of the inner mitochondrial membrane where it constitutes about 20% of the total lipid composition. It is essential for the optimal function of numerous enzymes that are involved in mitochondrial energy metabolism. (Wikipedia) Cardiolipin biosynthesis occurs mainly in the mitochondria, but there also exists an alternative synthesis route for CDP-diacylglycerol that takes place in the endoplasmic reticulum. This second route may supplement this pathway. All membrane-localized enzymes are coloured dark green in the image. First, dihydroxyacetone phosphate (or glycerone phosphate) from glycolysis is used by the cytosolic enzyme glycerol-3-phosphate dehydrogenase [NAD(+)] to synthesize sn-glycerol 3-phosphate. Second, the mitochondrial outer membrane enzyme glycerol-3-phosphate acyltransferase esterifies an acyl-group to the sn-1 position of sn-glycerol 3-phosphate to form 1-acyl-sn-glycerol 3-phosphate (lysophosphatidic acid or LPA). Third, the enzyme 1-acyl-sn-glycerol-3-phosphate acyltransferase converts LPA into phosphatidic acid (PA or 1,2-diacyl-sn-glycerol 3-phosphate) by esterifying an acyl-group to the sn-2 position of the glycerol backbone. PA is then transferred to the inner mitochondrial membrane to continue cardiolipin synthesis. Fourth, magnesium-dependent phosphatidate cytidylyltransferase catalyzes the conversion of PA into CDP-diacylglycerol. Fifth, CDP-diacylglycerol--glycerol-3-phosphate 3-phosphatidyltransferase synthesizes phosphatidylglycerophosphate (PGP). Sixth, phosphatidylglycerophosphatase and protein-tyrosine phosphatase dephosphorylates PGP to form phosphatidylglycerol (PG). Last, cardiolipin synthase catalyzes the synthesis of cardiolipin by transferring a phosphatidyl group from a second CDP-diacylglycerol to PG. It requires a divalent metal cation cofactor.

Reactions:
1. NADH + Dihydroxyacetone phosphate + Hydrogen Ion => NAD + Glycerol 3-phosphate; enzyme: Glycerol-3-phosphate dehydrogenase [NAD(+)], cytoplasmic (GPD1)
2. Glycerol 3-phosphate + cis-Vaccenoyl-CoA => Coenzyme A + LPA(18:1(11Z)/0:0); enzyme: Glycerol-3-phosphate acyltransferase 1, mitochondrial (GPAM)
3. Stearoyl-CoA + LPA(18:1(11Z)/0:0) => Coenzyme A + PA(18:1(11Z)/18:0); enzyme: 1-acyl-sn-glycerol-3-phosphate acyltransferase epsilon (AGPAT5)
4. Cytidine triphosphate + PA(18:1(11Z)/18:0) => CDP-DG(18:1(11Z)/18:0) + Pyrophosphate; enzyme: Phosphatidate cytidylyltransferase 2 (CDS2); EC 2.7.7.41
5. CDP-DG(18:1(11Z)/18:0) + Glycerol 3-phosphate => Cytidine monophosphate + PGP(18:1(11Z)/18:0); enzyme: CDP-diacylglycerol--glycerol-3-phosphate 3-phosphatidyltransferase, mitochondrial (PGS1); EC 2.7.8.5
6. Water + PGP(18:1(11Z)/18:0) => Phosphate + PG(18:1(11Z)/18:0); enzyme: Phosphatidylglycerophosphatase and protein-tyrosine phosphatase 1 (PTPMT1)
7. CDP-DG(22:6(4Z,7Z,10Z,13Z,16Z,19Z)/18:1(9Z)) + PG(18:1(11Z)/18:0) => Cytidine monophosphate + CL(18:1(11Z)/18:0/22:6(4Z,7Z,10Z,13Z,16Z,19Z)/18:1(9Z)); enzyme: Cardiolipin synthase (CRLS1)

Linked pathways:
Glycolysis via Dihydroxyacetone phosphate

Proteins:
Phosphatidate cytidylyltransferase 2 (CDS2, O95674); Cardiolipin synthase (CRLS1, Q9UJA2); CDP-diacylglycerol--glycerol-3-phosphate 3-phosphatidyltransferase, mitochondrial (PGS1, Q32NB8); Glycerol-3-phosphate acyltransferase 1, mitochondrial (GPAM, Q9HCL2); Glycerol-3-phosphate dehydrogenase [NAD(+)], cytoplasmic (GPD1, P21695); Phosphatidylglycerophosphatase and protein-tyrosine phosphatase 1 (PTPMT1, Q8WUK0); 1-acyl-sn-glycerol-3-phosphate acyltransferase epsilon (AGPAT5, Q9NUQ2)

Metabolites:
CDP-DG(18:1(11Z)/18:0); CDP-DG(22:6(4Z,7Z,10Z,13Z,16Z,19Z)/18:1(9Z)); CL(18:1(11Z)/18:0/22:6(4Z,7Z,10Z,13Z,16Z,19Z)/18:1(9Z)); Coenzyme A; Cytidine monophosphate; Cytidine triphosphate; Dihydroxyacetone phosphate; Glycerol 3-phosphate; Hydrogen Ion; LPA(18:1(11Z)/0:0); NAD; NADH; PA(18:1(11Z)/18:0); PG(18:1(11Z)/18:0); PGP(18:1(11Z)/18:0); Phosphate; Pyrophosphate; Stearoyl-CoA; Water; cis-Vaccenoyl-CoA

References:
PMID 16678169, PMID 21173190, PMID 22409430, PMID 18238778, PMID 16460752, PMID 24549054, PMID 7772607, PMID 14702039, PMID 17974005